# De Novo Triacylglycerol Biosynthesis TG(8:0/15:0/i-17:0) (SMP0110127, PW111170)

Organism: Bos taurus
Category: Metabolic

## Summary
A triglyceride (TG, triacylglycerol, TAG, or triacylglyceride) is an ester derived from glycerol and three fatty acids. Triglycerides are the main constituents of body fat in humans and other animals, as well as vegetable fat. They are also present in the blood to enable the bidirectional transference of adipose fat and blood glucose from the liver, and are a major component of human skin oils (Wikipedia). De novo biosynthesis of triglycerides is also known as the phosphatidic acid pathway, and it is mainly associated with the liver and adipose tissue. All membrane-localized enzymes are coloured dark green in the image. First, dihydroxyacetone phosphate (or glycerone phosphate) from glycolysis is used by the cytosolic enzyme glycerol-3-phosphate dehydrogenase [NAD(+)] to synthesize sn-glycerol 3-phosphate. Second, the mitochondrial outer membrane enzyme glycerol-3-phosphate acyltransferase esterifies an acyl-group to the sn-1 position of sn-glycerol 3-phosphate to form 1-acyl-sn-glycerol 3-phosphate (lysophosphatidic acid or LPA). The next three steps are localized to the endoplasmic reticulum membrane. The enzyme 1-acyl-sn-glycerol-3-phosphate acyltransferase converts LPA into phosphatidic acid (1,2-diacyl-sn-glycerol 3-phosphate) by esterifying an acyl-group to the sn-2 position of the glycerol backbone. Next, magnesium-dependent phosphatidate phosphatase catalyzes the conversion of phosphatidic acid into diacylglycerol. Last, the enzyme diacylglycerol O-acyltransferase synthesizes triacylglycerol from diacylglycerol and a fatty acyl-CoA.

## Reactions
1. NADH + Dihydroxyacetone phosphate + Hydrogen Ion => NAD + Glycerol 3-phosphate; catalyst: Glycerol-3-phosphate dehydrogenase [NAD(+)], cytoplasmic (GPD1)
2. Octanoyl-CoA + Glycerol 3-phosphate => Coenzyme A + LPA(8:0/0:0); catalyst: Dihydroxyacetone phosphate acyltransferase (GNPAT)
3. Transport: LPA(8:0/0:0) [Mitochondrial Outer Membrane] => LPA(8:0/0:0) [Endoplasmic Reticulum Membrane]
4. LPA(8:0/0:0) + Pentadecanoyl-CoA => Coenzyme A + PA(8:0/15:0); catalyst: 1-acyl-sn-glycerol-3-phosphate acyltransferase alpha (AGPAT1)
5. Water + PA(8:0/15:0) => DG(8:0/15:0/0:0) + Phosphate; catalyst: Lipin 1 (LPIN1)
6. Isoheptadecanoyl-CoA + DG(8:0/15:0/0:0) => Coenzyme A + TG(8:0/15:0/i-17:0); catalyst: Diacylglycerol O-acyltransferase 1 (DGAT1)

## Linked pathways
Glycolysis via Dihydroxyacetone phosphate

## Proteins
Glycerol-3-phosphate dehydrogenase [NAD(+)], cytoplasmic (GPD1, Q5EA88); Dihydroxyacetone phosphate acyltransferase (GNPAT, A4IF87); Lipin 1 (LPIN1, E1BPE8); Diacylglycerol O-acyltransferase 1 (DGAT1, Q8MK44); 1-acyl-sn-glycerol-3-phosphate acyltransferase alpha (AGPAT1, Q95JH2)

## Metabolites
Coenzyme A; DG(8:0/15:0/0:0); Dihydroxyacetone phosphate; Glycerol 3-phosphate; Hydrogen Ion; Isoheptadecanoyl-CoA; LPA(8:0/0:0); NAD; NADH; Octanoyl-CoA; PA(8:0/15:0); Pentadecanoyl-CoA; Phosphate; TG(8:0/15:0/i-17:0); Water